One subsystem of Model Exported from COBRA Toolbox (hongzhonglu/yeast_GEM_multi_omics_analysis), a genome-scale metabolic model of Saccharomyces cerevisiae S288C: 18 reactions and 13 genes.

1. 2-deoxy-D-arabino-heptulosonate 7-phosphate synthetase
   D-erythrose 4-phosphate + H2O + phosphoenolpyruvate → 7-phospho-2-dehydro-3-deoxy-D-arabino-heptonic acid + phosphate  (cytoplasm)
   Genes: ARO3 [YDR035W] or ARO4 [YBR249C]

2. 3-deoxy-D-arabino-heptulosonate 7-phosphate synthetase
   D-erythrose 4-phosphate + H2O + phosphoenolpyruvate → 7-phospho-2-dehydro-3-deoxy-D-arabino-heptonic acid + phosphate  (cytoplasm)
   Genes: ARO4 [YBR249C] or ARO3 [YDR035W]

3. 3-dehydroquinate synthase
   7-phospho-2-dehydro-3-deoxy-D-arabino-heptonic acid → 3-dehydroquinate + phosphate  (cytoplasm)
   Genes: ARO1 [YDR127W]

4. 3-dehydroquinate dehydratase
   3-dehydroquinate → 3-dehydroshikimate + H2O  (cytoplasm)
   Genes: ARO1 [YDR127W]

5. shikimate dehydrogenase
   3-dehydroshikimate + H+ + NADPH → NADP(+) + shikimate  (cytoplasm)
   Genes: ARO1 [YDR127W]

6. prephenate dehydrogenase (NADP)
   NADP(+) + prephenate → 3-(4-hydroxyphenyl)pyruvate + CO2 + NADPH  (cytoplasm)
   Genes: TYR1 [YBR166C]

7. shikimate kinase
   ATP + shikimate → 3-phosphoshikimic acid + ADP + H+  (cytoplasm)
   Genes: ARO1 [YDR127W]

8. 3-phosphoshikimate 1-carboxyvinyltransferase
   3-phosphoshikimic acid + phosphoenolpyruvate → 5-O-(1-carboxyvinyl)-3-phosphoshikimic acid + phosphate  (cytoplasm)
   Genes: ARO1 [YDR127W]

9. chorismate synthase
   5-O-(1-carboxyvinyl)-3-phosphoshikimic acid → chorismate + phosphate  (cytoplasm)
   Genes: ARO2 [YGL148W]

10. anthranilate synthase
   chorismate + L-glutamine → anthranilate + H+ + L-glutamate + pyruvate  (cytoplasm)
   Genes: TRP2 [YER090W] and TRP3 [YKL211C]

11. anthranilate phosphoribosyltransferase
   anthranilate + PRPP → diphosphate + N-(5-phospho-beta-D-ribosyl)anthranilate  (cytoplasm)
   Genes: TRP4 [YDR354W]

12. phosphoribosylanthranilate isomerase
   N-(5-phospho-beta-D-ribosyl)anthranilate → 1-(2-carboxyphenylamino)-1-deoxy-D-ribulose 5-phosphate  (cytoplasm)
   Genes: TRP1 [YDR007W]

13. indole-3-glycerol-phosphate synthase
   1-(2-carboxyphenylamino)-1-deoxy-D-ribulose 5-phosphate + H+ → 1-C-(indol-3-yl)glycerol 3-phosphate + CO2 + H2O  (cytoplasm)
   Genes: TRP3 [YKL211C]

14. tryptophan synthase (indoleglycerol phosphate)
   1-C-(indol-3-yl)glycerol 3-phosphate + L-serine → glyceraldehyde 3-phosphate + H2O + L-tryptophan  (cytoplasm)
   Genes: TRP5 [YGL026C]

15. tryptophan transaminase
   2-oxoglutarate + L-tryptophan → indole-3-pyruvate + L-glutamate  (cytoplasm)
   Genes: ARO8 [YGL202W]

16. phenylalanine transaminase
   2-oxoglutarate + L-phenylalanine ⇌ keto-phenylpyruvate + L-glutamate  (cytoplasm)
   Genes: ARO8 [YGL202W]
   Note: MetaNetX ID curated (PR #220)

17. chorismate mutase
   chorismate → prephenate  (cytoplasm)
   Genes: ARO7 [YPR060C]

18. prephenate dehydratase
   H+ + prephenate → CO2 + H2O + keto-phenylpyruvate  (cytoplasm)
   Genes: PHA2 [YNL316C]
   Note: MetaNetX ID curated (PR #220)

Genes: ARO3, ARO4, ARO1, TRP4, TRP2, TRP3, ARO7, ARO2, ARO8, TRP1, PHA2, TYR1, TRP5

Subsystem: Phenylalanine, tyrosine and tryptophan biosynthesis